Path2Models BMID000000142804: Cyanoamino acid metabolism
Organism: Enterococcus sp. 7L76
8 reactions and 4 genes.
The model assigns no subsystems; reactions are grouped by the KEGG pathway of their KEGG reaction, so a group may be only a fragment of its pathway. Arrows are two-way because the pipeline did not curate directions.

1. 5,10-Methylenetetrahydrofolate:glycine hydroxymethyltransferase, EC 2.1.2.1
   (6R)-5,10-methylenetetrahydrofolate + H2O + glycine <-> L-serine + (6S)-5,6,7,8-tetrahydrofolate  (intracellular)
   Genes: ENT_17290
   KEGG R00945

2. RXN-5341.c, EC 3.2.1.21
   H2O + linamarin <-> beta-D-glucose + 2-hydroxy-2-methylpropanenitrile  (intracellular)
   Genes: ENT_06700
   KEGG R10040

3. RXN-9674.c, EC 3.2.1.21
   beta-D-glucose + (2R)-2-hydroxy-2-methylbutanenitrile <-> lotaustralin + H2O  (intracellular)
   Genes: ENT_06700
   KEGG R10039

4. RXN-9588.c, EC 3.2.1.-, 3.2.1.21
   H2O + dhurrin <-> beta-D-glucose + (S)-4-hydroxymandelonitrile  (intracellular)
   Genes: ENT_06700
   KEGG R10035

5. amygdalin beta-glucosidase, EC 3.2.1.117, 3.2.1.21
   H2O + (R)-amygdalin <-> (R)-prunasin + D-glucopyranose  (intracellular)
   Genes: ENT_06700
   KEGG R02985

6. (R)-Prunasin beta-D-glucohydrolase, EC 3.2.1.118, 3.2.1.21
   H2O + (R)-prunasin <-> mandelonitrile + D-glucopyranose  (intracellular)
   Genes: ENT_06700
   KEGG R02558

7. L-Asparagine amidohydrolase, EC 3.5.1.1, 3.5.1.38, 3.5.5.4
   NH4(+) + L-aspartate(1-) <-> L-asparagine zwitterion + H2O  (intracellular)
   Genes: ENT_05890 or ENT_15650
   KEGG R00485

8. L-aspartate:ammonia ligase (AMP-forming), EC 6.3.1.1, 6.3.5.4
   H(+) + diphosphate(3-) + AMP + L-asparagine zwitterion <-> NH4(+) + ATP + L-aspartate(1-)  (intracellular)
   Genes: ENT_05890 or ENT_15650
   KEGG R00483

Genes: ENT_05890, ENT_15650, ENT_17290, ENT_06700